Leukotriene metabolism in Homo sapiens (part 2 of 2)
Subsystem of blankName (saracardoso/Metabolic_Models), a genome-scale metabolic model of Homo sapiens. It holds 169 reactions and 205 genes.

84. MAR01159, EC 6.2.1.3
   5-oxo-12(R)-hydroxy-eicosa-(8E,10E,14Z)-trienoyl-CoA + AMP + PPi -> 6,7-dihydro-5-oxo-LTB4 + ATP + CoA  (endoplasmic reticulum)
   Genes: ACSL4 or ACSBG1 or ACSL3 or ACSBG2 or SLC27A2 or ACSL1 or ACSL6 or ACSL5 or MEIKIN
   Evidence: PMID 9784915
   MetaNetX MNXR103874 Closed in the default model.

85. MAR01160, EC 6.2.1.3
   5-oxo-12(R)-hydroxy-eicosa-(8E,10E,14Z)-trienoyl-CoA + AMP + PPi -> 6,7-dihydro-5-oxo-LTB4 + ATP + CoA  (peroxisome)
   Genes: ACSL4 or ACSBG1 or ACSL3 or ACSBG2 or SLC27A2 or ACSL1 or ACSL6 or ACSL5 or MEIKIN
   Evidence: PMID 9784915
   MetaNetX MNXR103874 Closed in the default model.

86. MAR01161, EC 1.3.3.6
   5-oxo-12(R)-hydroxy-eicosa-(8E,10E,14Z)-trienoyl-CoA + O2 -> 5-oxo-12(R)-hydroxy-eicosa-(2E,8E,10E,14Z)-tetraenoyl-CoA + H2O2  (mitochondria)
   Genes: ACOX3 or ACOX1
   Evidence: PMID 7649996
   MetaNetX MNXR103872

87. MAR01163, EC 4.2.1.17
   5-oxo-12(R)-hydroxy-eicosa-(2E,8E,10E,14Z)-tetraenoyl-CoA + H2O -> 3(S),12(R)-dihydroxy-5-oxo-eicosa-(8E,10E,14Z)-trienoyl-CoA  (mitochondria)
   Genes: HADHA and EHHADH and ECHS1
   Evidence: PMID 7649996
   MetaNetX MNXR103876

88. MAR01165, EC 1.1.1.35, 1.1.1.211
   3(S),12(R)-dihydroxy-5-oxo-eicosa-(8E,10E,14Z)-trienoyl-CoA + NAD+ -> 3,5-dioxo-12(R)-hydroxy-eicosa-(8E,10E,14Z)-trienoyl-CoA + H+ + NADH  (mitochondria)
   Genes: HSD17B10 and HADHA and HADH
   Evidence: PMID 7649996
   MetaNetX MNXR103877

89. MAR01167, EC 2.3.1.16, 1.1.1.211
   3,5-dioxo-12(R)-hydroxy-eicosa-(8E,10E,14Z)-trienoyl-CoA + CoA -> 3-oxo-10(R)-hydroxy-octadeca-(6E,8E,12Z)-trienoyl-CoA + acetyl-CoA  (mitochondria)
   Genes: HADHA and HADHB and ACAA2
   Evidence: PMID 7649996
   MetaNetX MNXR103875

90. MAR01170, EC 3.1.2.2
   3-oxo-10(R)-hydroxy-octadeca-(6E,8E,12Z)-trienoyl-CoA + H2O -> 3-oxo-10(R)-hydroxy-octadeca-(6E,8E,12Z)-trienoate + CoA + H+  (mitochondria)
   Genes: ACOT7 or ACOT2 or BAAT or ACOT4 or ACOT1 or ACOT6
   Evidence: PMID 11673457
   MetaNetX MNXR103878

91. MAR01162, EC 1.3.3.6
   5-oxo-12(R)-hydroxy-eicosa-(8E,10E,14Z)-trienoyl-CoA + O2 -> 5-oxo-12(R)-hydroxy-eicosa-(2E,8E,10E,14Z)-tetraenoyl-CoA + H2O2  (peroxisome)
   Genes: ACOX3 or ACOX1
   Evidence: PMID 7649996
   MetaNetX MNXR103872

92. MAR01164, EC 4.2.1.17
   5-oxo-12(R)-hydroxy-eicosa-(2E,8E,10E,14Z)-tetraenoyl-CoA + H2O -> 3(S),12(R)-dihydroxy-5-oxo-eicosa-(8E,10E,14Z)-trienoyl-CoA  (peroxisome)
   Genes: HADHA and EHHADH and ECI1 and ECI2
   Evidence: PMID 7649996
   MetaNetX MNXR103876

93. MAR01166, EC 1.1.1.35, 1.1.1.211
   3(S),12(R)-dihydroxy-5-oxo-eicosa-(8E,10E,14Z)-trienoyl-CoA + NAD+ -> 3,5-dioxo-12(R)-hydroxy-eicosa-(8E,10E,14Z)-trienoyl-CoA + H+ + NADH  (peroxisome)
   Genes: ACAA1 and EHHADH and HSD17B4
   Evidence: PMID 7649996
   MetaNetX MNXR103877

94. MAR01168, EC 2.3.1.16
   3,5-dioxo-12(R)-hydroxy-eicosa-(8E,10E,14Z)-trienoyl-CoA + CoA -> 3-oxo-10(R)-hydroxy-octadeca-(6E,8E,12Z)-trienoyl-CoA + acetyl-CoA  (peroxisome)
   Genes: ACAA1 and MYO5B
   Evidence: PMID 7649996
   MetaNetX MNXR103875

95. MAR01171, EC 3.1.2.2
   3-oxo-10(R)-hydroxy-octadeca-(6E,8E,12Z)-trienoyl-CoA + H2O -> 3-oxo-10(R)-hydroxy-octadeca-(6E,8E,12Z)-trienoate + CoA + H+  (peroxisome)
   Genes: ACOT7 or ACOT2 or BAAT or ACOT4 or ACOT1 or ACOT6
   Evidence: PMID 11673457
   MetaNetX MNXR103878

96. MAR01186
   5-oxo-(6E)-12-epi-LTB4 <-> 5-oxo-12-HETE  (cytosol)
   Evidence: PMID 1326548, 7929234

97. MAR01190, EC 1.1.1.184
   5-oxo-(6E)-12-epi-LTB4 + H+ + NADPH <-> 6-trans-12-epi-LTB4 + NADP+  (cytosol)
   Genes: DHRS4 or CBR1 or CBR3
   Evidence: PMID 9694844

98. MAR01191, EC 1.1.1.184
   5-oxo-(6E)-12-epi-LTB4 + H+ + NADPH <-> 6-trans-12-epi-LTB4 + NADP+  (mitochondria)
   Genes: DHRS4 or CBR1 or CBR3
   Evidence: PMID 9694844

99. MAR01192, EC 1.1.1.184
   5-oxo-(6E)-12-epi-LTB4 + H+ + NADPH <-> 6-trans-12-epi-LTB4 + NADP+  (peroxisome)
   Genes: DHRS4 or CBR1 or CBR3
   Evidence: PMID 9694844

100. MAR01193, EC 1.14.14.1
   5-oxo-(6E)-12-epi-LTB4 + H+ + NADPH <-> 6,7-dihydro-5-oxo-12-epi-LTB4 + NADP+  (cytosol)
   Genes: CYP3A43 or CYP2D6 or CYP3A5 or CYP2C18 or CYP2E1 or CYP2J2 or CYP19A1 or CYP1B1 or CYP2C9 or CYP2C8 or CYP1A1 or CYP1A2 or CYP4B1 or CYP2U1 or CYP3A4 or CYP3A7 or CYP2C19 or CYP2S1 or CYP4F11 or CYP4Z1 or CYP4F12 or CYP4X1 or CYP4F8 or CYP2B6 or CYP2F1 or CYP2A13 or CYP2A7 or CYP2A6 or CYP3A7-CYP3A51P
   Evidence: PMID 9694844

101. MAR01197
   6,7-dihydro-12-epi-LTB4 + NADP+ <-> 6,7-dihydro-5-oxo-12-epi-LTB4 + H+ + NADPH  (cytosol)

102. MAR01200, EC 6.2.1.3
   5-oxo-12(S)-hydroxy-eicosa-(8E,10E,14Z)-trienoyl-CoA + AMP + PPi <-> 6,7-dihydro-5-oxo-12-epi-LTB4 + ATP + CoA  (cytosol)
   Genes: ACSL4 or ACSBG1 or ACSL3 or ACSBG2 or SLC27A2 or ACSL1 or ACSL6 or ACSL5 or MEIKIN
   Evidence: PMID 9784915
   MetaNetX MNXR103884

103. MAR01194, EC 1.14.14.1
   5-oxo-(6E)-12-epi-LTB4 + H+ + NADPH <-> 6,7-dihydro-5-oxo-12-epi-LTB4 + NADP+  (mitochondria)
   Genes: CYP3A43 or CYP2D6 or CYP3A5 or CYP2C18 or CYP2E1 or CYP2J2 or CYP19A1 or CYP1B1 or CYP2C9 or CYP2C8 or CYP1A1 or CYP1A2 or CYP4B1 or CYP2U1 or CYP3A4 or CYP3A7 or CYP2C19 or CYP2S1 or CYP4F11 or CYP4Z1 or CYP4F12 or CYP4X1 or CYP4F8 or CYP2B6 or CYP2F1 or CYP2A13 or CYP2A7 or CYP2A6 or CYP3A7-CYP3A51P
   Evidence: PMID 9694844

104. MAR01198
   6,7-dihydro-12-epi-LTB4 + NADP+ <-> 6,7-dihydro-5-oxo-12-epi-LTB4 + H+ + NADPH  (mitochondria)

105. MAR01201, EC 6.2.1.3
   5-oxo-12(S)-hydroxy-eicosa-(8E,10E,14Z)-trienoyl-CoA + AMP + PPi <-> 6,7-dihydro-5-oxo-12-epi-LTB4 + ATP + CoA  (mitochondria)
   Genes: ACSL4 or ACSBG1 or ACSL3 or ACSBG2 or SLC27A2 or ACSL1 or ACSL6 or ACSL5 or MEIKIN
   Evidence: PMID 9784915
   MetaNetX MNXR103884

106. MAR01195, EC 1.14.14.1
   5-oxo-(6E)-12-epi-LTB4 + H+ + NADPH <-> 6,7-dihydro-5-oxo-12-epi-LTB4 + NADP+  (endoplasmic reticulum)
   Genes: CYP3A43 or CYP2D6 or CYP3A5 or CYP2C18 or CYP2E1 or CYP2J2 or CYP19A1 or CYP1B1 or CYP2C9 or CYP2C8 or CYP1A1 or CYP1A2 or CYP4B1 or CYP2U1 or CYP3A4 or CYP3A7 or CYP2C19 or CYP2S1 or CYP4F11 or CYP4Z1 or CYP4F12 or CYP4X1 or CYP4F8 or CYP2B6 or CYP2F1 or CYP2A13 or CYP2A7 or CYP2A6 or CYP3A7-CYP3A51P
   Evidence: PMID 9694844

107. MAR01202, EC 6.2.1.3
   5-oxo-12(S)-hydroxy-eicosa-(8E,10E,14Z)-trienoyl-CoA + AMP + PPi <-> 6,7-dihydro-5-oxo-12-epi-LTB4 + ATP + CoA  (endoplasmic reticulum)
   Genes: ACSL4 or ACSBG1 or ACSL3 or ACSBG2 or SLC27A2 or ACSL1 or ACSL6 or ACSL5 or MEIKIN
   Evidence: PMID 9784915
   MetaNetX MNXR103884

108. MAR01196, EC 1.14.14.1
   5-oxo-(6E)-12-epi-LTB4 + H+ + NADPH <-> 6,7-dihydro-5-oxo-12-epi-LTB4 + NADP+  (peroxisome)
   Genes: CYP3A43 or CYP2D6 or CYP3A5 or CYP2C18 or CYP2E1 or CYP2J2 or CYP19A1 or CYP1B1 or CYP2C9 or CYP2C8 or CYP1A1 or CYP1A2 or CYP4B1 or CYP2U1 or CYP3A4 or CYP3A7 or CYP2C19 or CYP2S1 or CYP4F11 or CYP4Z1 or CYP4F12 or CYP4X1 or CYP4F8 or CYP2B6 or CYP2F1 or CYP2A13 or CYP2A7 or CYP2A6 or CYP3A7-CYP3A51P
   Evidence: PMID 9694844

109. MAR01199
   6,7-dihydro-12-epi-LTB4 + NADP+ <-> 6,7-dihydro-5-oxo-12-epi-LTB4 + H+ + NADPH  (peroxisome)

110. MAR01203, EC 6.2.1.3
   5-oxo-12(S)-hydroxy-eicosa-(8E,10E,14Z)-trienoyl-CoA + AMP + PPi <-> 6,7-dihydro-5-oxo-12-epi-LTB4 + ATP + CoA  (peroxisome)
   Genes: ACSL4 or ACSBG1 or ACSL3 or ACSBG2 or SLC27A2 or ACSL1 or ACSL6 or ACSL5 or MEIKIN
   Evidence: PMID 9784915
   MetaNetX MNXR103884

111. MAR01204, EC 1.3.3.6
   5-oxo-12(S)-hydroxy-eicosa-(8E,10E,14Z)-trienoyl-CoA + O2 -> 5-oxo-12(S)-hydroxy-eicosa-(2E,8E,10E,14Z)-tetraenoyl-CoA + H2O2  (mitochondria)
   Genes: ACOX3 or ACOX1
   Evidence: PMID 7649996
   MetaNetX MNXR103880

112. MAR01206, EC 4.2.1.17
   5-oxo-12(S)-hydroxy-eicosa-(2E,8E,10E,14Z)-tetraenoyl-CoA + H2O -> 3(S),12(S)-dihydroxy-5-oxo-eicosa-(8E,10E,14Z)-trienoyl-CoA  (mitochondria)
   Genes: HADHA and EHHADH and ECHS1
   Evidence: PMID 7649996
   MetaNetX MNXR103883

113. MAR01208, EC 1.1.1.35, 1.1.1.211
   3(S),12(S)-dihydroxy-5-oxo-eicosa-(8E,10E,14Z)-trienoyl-CoA + NAD+ -> 3,5-dioxo-12(S)-hydroxy-eicosa-(8E,10E,14Z)-trienoyl-CoA + H+ + NADH  (mitochondria)
   Genes: HSD17B10 and HADHA and HADH
   Evidence: PMID 7649996
   MetaNetX MNXR103879

114. MAR01210, EC 2.3.1.16, 1.1.1.211
   3,5-dioxo-12(S)-hydroxy-eicosa-(8E,10E,14Z)-trienoyl-CoA + CoA -> 3-oxo-10(S)-hydroxy-octadeca-(6E,8E,12Z)-trienoyl-CoA + acetyl-CoA  (mitochondria)
   Genes: HADHA and HADHB and ACAA2
   Evidence: PMID 7649996
   MetaNetX MNXR103881

115. MAR01212, EC 3.1.2.2
   3-oxo-10(S)-hydroxy-octadeca-(6E,8E,12Z)-trienoyl-CoA + H2O -> 3-oxo-10(S)-hydroxy-octadeca-(6E,8E,12Z)-trienoate + CoA + H+  (mitochondria)
   Genes: ACOT7 or ACOT2 or BAAT or ACOT4 or ACOT1 or ACOT6
   Evidence: PMID 11673457
   MetaNetX MNXR103882

116. MAR01205, EC 1.3.3.6
   5-oxo-12(S)-hydroxy-eicosa-(8E,10E,14Z)-trienoyl-CoA + O2 -> 5-oxo-12(S)-hydroxy-eicosa-(2E,8E,10E,14Z)-tetraenoyl-CoA + H2O2  (peroxisome)
   Genes: ACOX3 or ACOX1
   Evidence: PMID 7649996
   MetaNetX MNXR103880

117. MAR01207, EC 4.2.1.17
   5-oxo-12(S)-hydroxy-eicosa-(2E,8E,10E,14Z)-tetraenoyl-CoA + H2O -> 3(S),12(S)-dihydroxy-5-oxo-eicosa-(8E,10E,14Z)-trienoyl-CoA  (peroxisome)
   Genes: HADHA and EHHADH and ECI1 and ECI2
   Evidence: PMID 7649996
   MetaNetX MNXR103883

118. MAR01209, EC 1.1.1.35, 1.1.1.211
   3(S),12(S)-dihydroxy-5-oxo-eicosa-(8E,10E,14Z)-trienoyl-CoA + NAD+ -> 3,5-dioxo-12(S)-hydroxy-eicosa-(8E,10E,14Z)-trienoyl-CoA + H+ + NADH  (peroxisome)
   Genes: ACAA1 and EHHADH and HSD17B4
   Evidence: PMID 7649996
   MetaNetX MNXR103879

119. MAR01211, EC 2.3.1.16
   3,5-dioxo-12(S)-hydroxy-eicosa-(8E,10E,14Z)-trienoyl-CoA + CoA -> 3-oxo-10(S)-hydroxy-octadeca-(6E,8E,12Z)-trienoyl-CoA + acetyl-CoA  (peroxisome)
   Genes: ACAA1 and MYO5B
   Evidence: PMID 7649996
   MetaNetX MNXR103881

120. MAR01213, EC 3.1.2.2
   3-oxo-10(S)-hydroxy-octadeca-(6E,8E,12Z)-trienoyl-CoA + H2O -> 3-oxo-10(S)-hydroxy-octadeca-(6E,8E,12Z)-trienoate + CoA + H+  (peroxisome)
   Genes: ACOT7 or ACOT2 or BAAT or ACOT4 or ACOT1 or ACOT6
   Evidence: PMID 11673457
   MetaNetX MNXR103882

121. MAR01245, EC 1.1.1.184
   20-COOH-10,11-dihydro-LTB4 + NADP+ -> 20-COOH-LTB4 + H+ + NADPH  (mitochondria)
   Genes: DHRS4 or CBR1 or CBR3
   Evidence: PMID 9862787, 8847485
   MetaNetX MNXR103987

122. MAR01133, EC 1.2.1.3
   20-COOH-LTB4 + 2 H+ + NADH -> 20-oxo-LTB4 + H2O + NAD+  (mitochondria)
   Genes: ALDH3A2 or ALDH2 or ALDH1B1 or ALDH9A1 or ALDH7A1
   Evidence: PMID 9799565, 9862787, 11368003
   MetaNetX MNXR103766 Closed in the default model.

123. MAR01247
   20-COOH-LTB4 + CoA + FAD + H2O + NAD+ -> 18-COOH-LTB4 + acetyl-CoA + FADH2 + H+ + NADH  (mitochondria)

124. MAR01249, EC 6.2.1.3
   20-COOH-LTB4 + ATP + CoA <-> 20-CoA-20-oxo-LTB4 + AMP + PPi  (mitochondria)
   Genes: ACSL4 or ACSBG1 or ACSL3 or ACSBG2 or SLC27A2 or ACSL1 or ACSL6 or ACSL5 or MEIKIN
   Evidence: PMID 9784915
   MetaNetX MNXR103965

125. MAR01253, EC 1.3.3.6
   20-CoA-20-oxo-LTB4 + O2 -> (18E)-20-oxo-20-CoA-LTB4 + H2O2  (mitochondria)
   Genes: ACOX3 or ACOX1
   Evidence: PMID 12054595
   MetaNetX MNXR103964

126. MAR01255, EC 4.2.1.17
   (18E)-20-oxo-20-CoA-LTB4 + H2O -> 20-CoA-20-oxo-18r-hydroxy-LTB4  (mitochondria)
   Genes: HADHA and EHHADH and ECHS1
   Evidence: PMID 12054595
   MetaNetX MNXR103966

127. MAR01257, EC 1.1.1.35, 1.1.1.211
   20-CoA-20-oxo-18r-hydroxy-LTB4 + NAD+ -> 18,20-dioxo-20-CoA-LTB4 + H+ + NADH  (mitochondria)
   Genes: HSD17B10 and HADHA and HADH
   Evidence: PMID 12054595
   MetaNetX MNXR103967

128. MAR01259, EC 2.3.1.16, 1.1.1.211
   18,20-dioxo-20-CoA-LTB4 + CoA -> 18-CoA-18-oxo-dinor-LTB4 + acetyl-CoA  (mitochondria)
   Genes: HADHA and HADHB and ACAA2
   Evidence: PMID 12054595
   MetaNetX MNXR103962

129. MAR01261, EC 3.1.2.2
   18-CoA-18-oxo-dinor-LTB4 + H2O -> CoA + H+ + omega-carboxy-trinor-LTB4  (mitochondria)
   Genes: ACOT7 or ACOT2 or BAAT or ACOT4 or ACOT1 or ACOT6
   Evidence: PMID 11673457
   MetaNetX MNXR103963

130. MAR01246, EC 1.1.1.184
   20-COOH-10,11-dihydro-LTB4 + NADP+ -> 20-COOH-LTB4 + H+ + NADPH  (peroxisome)
   Genes: DHRS4 or CBR1 or CBR3
   Evidence: PMID 9862787, 8847485
   MetaNetX MNXR103987

131. MAR01251, EC 6.2.1.3
   20-COOH-LTB4 + ATP + CoA <-> 20-CoA-20-oxo-LTB4 + AMP + PPi  (peroxisome)
   Genes: ACSL4 or ACSBG1 or ACSL3 or ACSBG2 or SLC27A2 or ACSL1 or ACSL6 or ACSL5 or MEIKIN
   Evidence: PMID 9784915
   MetaNetX MNXR103965

132. MAR01254, EC 1.3.3.6
   20-CoA-20-oxo-LTB4 + O2 -> (18E)-20-oxo-20-CoA-LTB4 + H2O2  (peroxisome)
   Genes: ACOX3 or ACOX1
   Evidence: PMID 12054595
   MetaNetX MNXR103964

133. MAR01256, EC 4.2.1.17
   (18E)-20-oxo-20-CoA-LTB4 + H2O -> 20-CoA-20-oxo-18r-hydroxy-LTB4  (peroxisome)
   Genes: HADHA and EHHADH and ECI1 and ECI2
   Evidence: PMID 12054595
   MetaNetX MNXR103966

134. MAR01258, EC 1.1.1.35, 1.1.1.211
   20-CoA-20-oxo-18r-hydroxy-LTB4 + NAD+ -> 18,20-dioxo-20-CoA-LTB4 + H+ + NADH  (peroxisome)
   Genes: ACAA1 and EHHADH and HSD17B4
   Evidence: PMID 12054595
   MetaNetX MNXR103967

135. MAR01260, EC 2.3.1.16
   18,20-dioxo-20-CoA-LTB4 + CoA -> 18-CoA-18-oxo-dinor-LTB4 + acetyl-CoA  (peroxisome)
   Genes: ACAA1 and MYO5B
   Evidence: PMID 12054595
   MetaNetX MNXR103962

136. MAR01262, EC 3.1.2.2
   18-CoA-18-oxo-dinor-LTB4 + H2O -> CoA + H+ + omega-carboxy-trinor-LTB4  (peroxisome)
   Genes: ACOT7 or ACOT2 or BAAT or ACOT4 or ACOT1 or ACOT6
   Evidence: PMID 11673457
   MetaNetX MNXR103963

137. MAR01250, EC 6.2.1.3
   20-COOH-LTB4 + ATP + CoA -> 20-CoA-20-oxo-LTB4 + AMP + PPi  (endoplasmic reticulum)
   Genes: ACSL4 or ACSBG1 or ACSL3 or ACSBG2 or SLC27A2 or ACSL1 or ACSL6 or ACSL5 or MEIKIN
   Evidence: PMID 9784915
   MetaNetX MNXR103965 Closed in the default model.

138. MAR01265, EC 6.2.1.3
   10,11-dihydro-LTB4-CoA + AMP + PPi -> 10,11-dihydro-LTB4 + ATP + CoA  (endoplasmic reticulum)
   Genes: ACSL4 or ACSBG1 or ACSL3 or ACSBG2 or SLC27A2 or ACSL1 or ACSL6 or ACSL5 or MEIKIN
   Evidence: PMID 9784915
   MetaNetX MNXR103911 Closed in the default model.

139. MAR01235, EC 1.14.13.30
   10,11-dihydro-LTB4 + H+ + NADPH + O2 -> 20-OH-10,11-dihydro-LTB4 + H2O + NADP+  (endoplasmic reticulum)
   Genes: CYP4F11 or CYP4F22 or CYP4F2 or CYP4F8 or CYP4F3
   Evidence: PMID 9862787, 8244977
   MetaNetX MNXR103902 Closed in the default model.

140. MAR01237, EC 1.14.13.30
   20-OH-10,11-dihydro-LTB4 + H+ + NADPH + O2 -> 10,11-dihydro-20-dihydroxy-LTB4 + H2O + NADP+  (endoplasmic reticulum)
   Genes: CYP4F11 or CYP4F22 or CYP4F2 or CYP4F8 or CYP4F3
   Evidence: PMID 9862787, 8244977
   MetaNetX MNXR103904

141. MAR01239, EC 1.14.13.30
   10,11-dihydro-20-dihydroxy-LTB4 + H+ + NADPH + O2 -> 10,11-dihydro-20-trihydroxy-LTB4 + H2O + NADP+  (endoplasmic reticulum)
   Genes: CYP4F11 or CYP4F22 or CYP4F2 or CYP4F8 or CYP4F3
   Evidence: PMID 9862787, 8244977
   MetaNetX MNXR103903

142. MAR01270, EC 1.3.3.6
   10,11-dihydro-LTB4-CoA + O2 -> 5(S),12(R)-dihydroxy-eicosa-2,8-trans-6,14-cis-tetraenoyl-CoA + H2O2  (mitochondria)
   Genes: ACOX3 or ACOX1
   Evidence: PMID 11368003, 9862787
   MetaNetX MNXR103909

143. MAR01272, EC 4.2.1.17
   5(S),12(R)-dihydroxy-eicosa-2,8-trans-6,14-cis-tetraenoyl-CoA + H2O -> 3(S),5(S),12(R)-trihydroxy-eicosa-8-trans-6,14-cis-trienoyl-CoA  (mitochondria)
   Genes: HADHA and EHHADH and ECHS1
   Evidence: PMID 11368003, 9862787
   MetaNetX MNXR103912

144. MAR01274, EC 1.1.1.35, 1.1.1.211
   3(S),5(S),12(R)-trihydroxy-eicosa-8-trans-6,14-cis-trienoyl-CoA + NAD+ -> 3-oxo-5(S),12(R)-dihydroxy-eicosa-8-trans-6,14-cis-trienoyl-CoA + H+ + NADH  (mitochondria)
   Genes: HSD17B10 and HADHA and HADH
   Evidence: PMID 11368003, 9862787
   MetaNetX MNXR103913

145. MAR01276, EC 2.3.1.16, 1.1.1.211
   3-oxo-5(S),12(R)-dihydroxy-eicosa-8-trans-6,14-cis-trienoyl-CoA + CoA -> 3(S),10(R)-OH-octadeca-6-trans-4,12-cis-trienoyl-CoA + acetyl-CoA  (mitochondria)
   Genes: HADHA and HADHB and ACAA2
   Evidence: PMID 9862787, 11368003
   MetaNetX MNXR103907

146. MAR01278, EC 3.1.2.2
   3(S),10(R)-OH-octadeca-6-trans-4,12-cis-trienoyl-CoA + H2O -> 3(S),10(R)-OH-octadeca-6-trans-4,12-cis-trienoate + CoA + H+  (mitochondria)
   Genes: ACOT7 or ACOT2 or BAAT or ACOT4 or ACOT1 or ACOT6
   Evidence: PMID 11673457
   MetaNetX MNXR103908

147. MAR01271, EC 1.3.3.6
   10,11-dihydro-LTB4-CoA + O2 -> 5(S),12(R)-dihydroxy-eicosa-2,8-trans-6,14-cis-tetraenoyl-CoA + H2O2  (peroxisome)
   Genes: ACOX3 or ACOX1
   Evidence: PMID 11368003, 9862787
   MetaNetX MNXR103909

148. MAR01273, EC 4.2.1.17
   5(S),12(R)-dihydroxy-eicosa-2,8-trans-6,14-cis-tetraenoyl-CoA + H2O -> 3(S),5(S),12(R)-trihydroxy-eicosa-8-trans-6,14-cis-trienoyl-CoA  (peroxisome)
   Genes: HADHA and EHHADH and ECI1 and ECI2
   Evidence: PMID 11368003, 9862787
   MetaNetX MNXR103912

149. MAR01275, EC 1.1.1.35, 1.1.1.211
   3(S),5(S),12(R)-trihydroxy-eicosa-8-trans-6,14-cis-trienoyl-CoA + NAD+ -> 3-oxo-5(S),12(R)-dihydroxy-eicosa-8-trans-6,14-cis-trienoyl-CoA + H+ + NADH  (peroxisome)
   Genes: ACAA1 and EHHADH and HSD17B4
   Evidence: PMID 11368003, 9862787
   MetaNetX MNXR103913

150. MAR01277, EC 2.3.1.16
   3-oxo-5(S),12(R)-dihydroxy-eicosa-8-trans-6,14-cis-trienoyl-CoA + CoA -> 3(S),10(R)-OH-octadeca-6-trans-4,12-cis-trienoyl-CoA + acetyl-CoA  (peroxisome)
   Genes: ACAA1 and MYO5B
   Evidence: PMID 9862787, 11368003
   MetaNetX MNXR103907

151. MAR01279, EC 3.1.2.2
   3(S),10(R)-OH-octadeca-6-trans-4,12-cis-trienoyl-CoA + H2O -> 3(S),10(R)-OH-octadeca-6-trans-4,12-cis-trienoate + CoA + H+  (peroxisome)
   Genes: ACOT7 or ACOT2 or BAAT or ACOT4 or ACOT1 or ACOT6
   Evidence: PMID 11673457
   MetaNetX MNXR103908

152. MAR01285
   10,11-dihydro-12-epi-LTB4 -> 10,11-dihydro-LTB4  (cytosol)
   Evidence: PMID 9862787, 8244977
   MetaNetX MNXR103899 Closed in the default model.

153. MAR01287, EC 1.14.13.34
   H+ + leukotriene E4 + NADPH + O2 -> 20-hydroxy-LTE4 + H2O + NADP+  (peroxisome)
   Evidence: PMID 12054595
   KEGG R04256; MetaNetX MNXR103956, MNXR108763

154. MAR01288, EC 1.1.1.1
   20-hydroxy-LTE4 + NAD+ -> 20-oxo-LTE4 + H+ + NADH  (peroxisome)
   Genes: ADHFE1 or ADH6 or ADH1A or ADH7 or ADH1B or ADH5 or ADH4 or ADH1C
   Evidence: PMID 12054595
   MetaNetX MNXR103957

155. MAR01289, EC 1.2.1.3
   20-oxo-LTE4 + H2O + NAD+ -> 20-COOH-LTE4 + 2 H+ + NADH  (peroxisome)
   Genes: ALDH3A2 or ALDH2 or ALDH1B1 or ALDH9A1 or ALDH7A1
   Evidence: PMID 12054595
   MetaNetX MNXR103958

156. MAR01290, EC 6.2.1.3
   20-COOH-LTE4-CoA + AMP + PPi <-> 20-COOH-LTE4 + ATP + CoA  (peroxisome)
   Genes: ACSL4 or ACSBG1 or ACSL3 or ACSBG2 or SLC27A2 or ACSL1 or ACSL6 or ACSL5 or MEIKIN
   Evidence: PMID 9784915
   MetaNetX MNXR103979

157. MAR01291, EC 1.3.3.6
   20-COOH-LTE4-CoA + O2 -> (18E)-20-oxo-20-CoA-LTE4 + H2O2  (peroxisome)
   Genes: ACOX3 or ACOX1
   Evidence: PMID 12054595
   MetaNetX MNXR103978

158. MAR01292, EC 4.2.1.17
   (18E)-20-oxo-20-CoA-LTE4 + H2O -> 18(R)-hydroxy-20-oxo-20-CoA-LTE4  (peroxisome)
   Genes: HADHA and EHHADH and ECI1 and ECI2
   Evidence: PMID 12054595
   MetaNetX MNXR103980

159. MAR01293, EC 1.1.1.35, 1.1.1.211
   18(R)-hydroxy-20-oxo-20-CoA-LTE4 + NAD+ -> 20-COOH-18-oxo-LTE4-CoA + H+ + NADH  (peroxisome)
   Genes: ACAA1 and EHHADH and HSD17B4
   Evidence: PMID 12054595, 12054595
   MetaNetX MNXR103974

160. MAR01294, EC 2.3.1.16
   20-COOH-18-oxo-LTE4-CoA + CoA -> acetyl-CoA + omega-COOH-dinor-LTE4-CoA  (peroxisome)
   Genes: ACAA1 and MYO5B
   Evidence: PMID 12054595
   MetaNetX MNXR103977

161. MAR01295, EC 3.1.2.2
   18-COOH-LTE4 + CoA + H+ <-> H2O + omega-COOH-dinor-LTE4-CoA  (peroxisome)
   Genes: ACOT7 or ACOT2 or BAAT or ACOT4 or ACOT1 or ACOT6
   Evidence: PMID 11673457
   MetaNetX MNXR103976

162. MAR01296, EC 1.3.3.6
   O2 + omega-COOH-dinor-LTE4-CoA -> 18-COOH-(16E)-dinor-LTE5-CoA + H2O2  (peroxisome)
   Genes: ACAA1 or ACOX3 or ACOX1 or ACOX2
   Evidence: PMID 12054595
   MetaNetX MNXR103981

163. MAR01297, EC 1.3.1.34
   18-COOH-(15E)-dinor-LTE4-CoA + NADP+ <-> 18-COOH-(16E)-dinor-LTE5-CoA + H+ + NADPH  (peroxisome)
   Genes: DECR1 or DECR2
   Evidence: PMID 12054595
   MetaNetX MNXR103982

164. MAR01298, EC 5.3.3.8
   16e-18-oxo-18-CoA-dinor-LTE4 <-> 18-COOH-(15E)-dinor-LTE4-CoA  (peroxisome)
   Genes: HADHA and EHHADH and ECI1 and ECI2
   Evidence: PMID 12054595

165. MAR01299, EC 4.2.1.17
   16e-18-oxo-18-CoA-dinor-LTE4 + H2O -> 16(S)-hydroxy-18-oxo-18-CoA-LTE4  (peroxisome)
   Genes: HADHA and EHHADH and ECI1 and ECI2
   Evidence: PMID 12054595
   MetaNetX MNXR103983

166. MAR01300, EC 1.1.1.35, 1.1.1.211
   16(S)-hydroxy-18-oxo-18-CoA-LTE4 + NAD+ -> 16,18-oxo-18-CoA-dinor-LTE4 + H+ + NADH  (peroxisome)
   Genes: ACAA1 and EHHADH and HSD17B4
   Evidence: PMID 12054595, 12054595
   MetaNetX MNXR103975

167. MAR01301, EC 2.3.1.16
   16e-18-oxo-18-CoA-dinor-LTE4 + CoA + H2O -> acetyl-CoA + 5 H+ + omega-COOH-tetranor-LTE3-CoA  (peroxisome)
   Genes: ACAA1 and MYO5B

168. MAR01303, EC 1.3.3.6
   3 H+ + O2 + omega-COOH-tetranor-LTE3-CoA -> (13E)-tetranor-16-oxo-16-CoA-LTE4 + H2O2  (peroxisome)
   Genes: ACOX3 or ACOX1

169. MAR01304, EC 3.1.2.2
   (13E)-tetranor-16-oxo-16-CoA-LTE4 + H2O -> (13E)-tetranor-16-carboxy-LTE4 + CoA + H+  (peroxisome)
   Genes: ACOT7 or ACOT2 or BAAT or ACOT4 or ACOT1 or ACOT6
   Evidence: PMID 11673457
   MetaNetX MNXR103984